One subsystem of AGORA2 Escherichia coli KTE188, a genome-scale metabolic model of Escherichia coli KTE188, version 2.01: 3 reactions and 8 genes.

- 2 H+ + 2 superoxide -> Hydrogen peroxide + O2 in the cytosol. Superoxide Dismutase (EC 1.15.1.1), encoded by A13M_RS01415 or (A13M_RS14690 or WP_000007283.1) or A13M_RS14645 or WP_001298528.1.
- Hydrogen peroxide + Reduced thioredoxin -> 2 H2O + Oxidized thioredoxin in the cytosol. hydrogen peroxide reductase (thioredoxin) (EC 1.11.1.7), encoded by A13M_RS02130.
- 2 Hydrogen peroxide -> 2 H2O + O2 in the cytosol. Hydrogen-Peroxide:Hydrogen-Peroxide Oxidoreductase Ec:1.11.1.6, encoded by (A13M_RS15045 or A13M_RS01225) or (A13M_RS01225 or A13M_RS15045).

Subsystem: ROS detoxification